De Novo Triacylglycerol Biosynthesis TG(18:0/14:1(9Z)/22:2(13Z,16Z)) (PW170249)

Organism: Rattus norvegicus
Category: Metabolic
Propagated by homology from PW019285

Description:
A triglyceride (TG, triacylglycerol, TAG, or triacylglyceride) is an ester derived from glycerol and three fatty acids. Triglycerides are the main constituents of body fat in humans and other animals, as well as vegetable fat. They are also present in the blood to enable the bidirectional transference of adipose fat and blood glucose from the liver, and are a major component of human skin oils. (Wikipedia) De novo biosynthesis of triglycerides is also known as the phosphatidic acid pathway, and it is mainly associated with the liver and adipose tissue. All membrane-localized enzymes are coloured dark green in the image. First, dihydroxyacetone phosphate (or glycerone phosphate) from glycolysis is used by the cytosolic enzyme glycerol-3-phosphate dehydrogenase [NAD(+)] to synthesize sn-glycerol 3-phosphate. Second, the mitochondrial outer membrane enzyme glycerol-3-phosphate acyltransferase esterifies an acyl-group to the sn-1 position of sn-glycerol 3-phosphate to form 1-acyl-sn-glycerol 3-phosphate (lysophosphatidic acid or LPA). The next three steps are localized to the endoplasmic reticulum membrane. The enzyme 1-acyl-sn-glycerol-3-phosphate acyltransferase converts LPA into phosphatidic acid (1,2-diacyl-sn-glycerol 3-phosphate) by esterifying an acyl-group to the sn-2 position of the glycerol backbone. Next, magnesium-dependent phosphatidate phosphatase catalyzes the conversion of phosphatidic acid into diacylglycerol. Last, the enzyme diacylglycerol O-acyltransferase synthesizes triacylglycerol from diacylglycerol and a fatty acyl-CoA.

Reactions among these elements:
1. Dihydroxyacetone phosphate + NADH => Glycerol 3-phosphate + NAD; enzyme: Glycerol-3-phosphate dehydrogenase [NAD(+)], cytoplasmic
2. Stearoyl-CoA + Glycerol 3-phosphate => Coenzyme A + LysoPA(18:0/0:0); enzyme: Glycerol-3-phosphate acyltransferase (Gpat2), glycerol-3-phosphate acyltransferase
3. LysoPA(18:0/0:0) + Myristoleoyl-CoA => Coenzyme A + PA(18:0/14:1(9Z)); enzyme: 1-Acyl-sn-glycerol-3-phosphate acyltransferase
4. PA(18:0/14:1(9Z)) + Water => DG(18:0/14:1(9Z)/0:0) + Phosphate; enzyme: Phosphatidate phosphatase
5. DG(18:0/14:1(9Z)/0:0) + Docosadienoyl-CoA => TG(18:0/14:1(9Z)/22:2(13Z,16Z)) + Coenzyme A; enzyme: Diacylglycerol O-acyltransferase

Proteins:
Glycerol-3-phosphate dehydrogenase [NAD(+)], cytoplasmic (Gpd1, Q5I0F4)

Metabolites:
Coenzyme A; DG(18:0/14:1(9Z)/0:0); Dihydroxyacetone phosphate; Docosadienoyl-CoA; Glycerol 3-phosphate; Hydrogen Ion; LysoPA(18:0/0:0); Myristoleoyl-CoA; NAD; NADH; PA(18:0/14:1(9Z)); Phosphate; Stearoyl-CoA; TG(18:0/14:1(9Z)/22:2(13Z,16Z)); Water